One subsystem of Phaseolus_vulgaris_SEED_model (dengxiao01/model_contorl), a genome-scale metabolic model of Phaseolus vulgaris: 7 reactions and 4 genes.
The model file names no subsystems; reactions are grouped by the subsystem or pathway that their identifiers have in BiGG, VMH, KEGG or MetaCyc, so a group may be only a fragment of its pathway.

1. glutathione:NADP+ oxidoreductase, EC 1.6.4.2, 1.8.1.7
   NADP + 2 GSH <-> NADPH + H+ + Oxidized glutathione  (cytosol_0)
   Genes: Phvul.007G177200.1

2. glutathione:NADP+ oxidoreductase, EC 1.6.4.2, 1.8.1.7
   NADP + 2 GSH <-> NADPH + H+ + Oxidized glutathione  (stroma_0)
   Genes: Phvul.007G177200.1

3. glutathione:NADP+ oxidoreductase, EC 1.6.4.2, 1.8.1.7
   NADP + 2 GSH <-> NADPH + H+ + Oxidized glutathione  (mitochondria_0)
   Genes: Phvul.007G177200.1

4. Isocitrate NADP plus oxidoreductase decarboxylating, EC 1.1.1.42
   NADP + D-threo-Isocitric acid -> NADPH + CO2 + 2-Oxoglutarate  (cytosol_0)
   Genes: Phvul.005G043900.1 or Phvul.008G239900.1 or Phvul.004G011200.1

5. Isocitrate NADP plus oxidoreductase decarboxylating d0, EC 1.1.1.42
   NADP + D-threo-Isocitric acid -> NADPH + CO2 + 2-Oxoglutarate  (stroma_0)
   Genes: Phvul.005G043900.1 or Phvul.008G239900.1 or Phvul.004G011200.1

6. Isocitrate NADP plus oxidoreductase decarboxylating m0, EC 1.1.1.42
   NADP + D-threo-Isocitric acid -> NADPH + CO2 + 2-Oxoglutarate  (mitochondria_0)
   Genes: Phvul.005G043900.1 or Phvul.008G239900.1 or Phvul.004G011200.1

7. Isocitrate NADP plus oxidoreductase decarboxylating x0, EC 1.1.1.42
   NADP + D-threo-Isocitric acid -> NADPH + CO2 + 2-Oxoglutarate  (peroxisome_0)
   Genes: Phvul.005G043900.1 or Phvul.008G239900.1 or Phvul.004G011200.1

Subsystem: Glutathione metabolism